esiliculosus (AuReMe/aureme_docker): photorespiration
Organism: an organism or community that the file does not name
4 reactions and 4 genes.
The model file names no subsystems; reactions are grouped by the subsystem or pathway that their identifiers have in BiGG, VMH, KEGG or MetaCyc, so a group may be only a fragment of its pathway.

- 2-phosphoglycolate + H2O → phosphate + glycolate in the cytosol. 2-Phosphoglycolate phosphohydrolase, encoded by Ec-28_001790.
- oxygen + glycolate → glyoxylate + hydrogen peroxide in the cytosol. (S)-2-Hydroxy-acid:oxygen 2-oxidoreductase, encoded by Ec-23_000460 or Ec-15_000450.
- D-glycerate + ATP → H+ + 3-phospho-D-glycerate + ADP in the cytosol. ATP:(R)-glycerate 3-phosphotransferase, encoded by Ec-11_001840.
- 3-phospho-D-glycerate + 2 H+ + 2-phosphoglycolate ⇌ D-ribulose-1,5-bisphosphate + oxygen in the cytosol. D-Ribulose 1,5-bisphosphate carboxy-lyase (dimerizing), no gene assigned.

Genes: Ec-23_000460, Ec-15_000450, Ec-28_001790, Ec-11_001840